Cardiolipin Biosynthesis CL(18:2(9Z,12Z)/18:1(9Z)/20:4(5Z,8Z,11Z,14Z)/14:0) (SMP0657411)

Organism: Rattus norvegicus
Category: Metabolite Pathway / Metabolic
Propagated by homology from SMP0217510

Description
Cardiolipin (CL) is an important component of the inner mitochondrial membrane where it constitutes about 20% of the total lipid composition. It is essential for the optimal function of numerous enzymes that are involved in mitochondrial energy metabolism (Wikipedia). Cardiolipin biosynthesis occurs mainly in the mitochondria, but there also exists an alternative synthesis route for CDP-diacylglycerol that takes place in the endoplasmic reticulum. This second route may supplement this pathway. All membrane-localized enzymes are coloured dark green in the image. First, dihydroxyacetone phosphate (or glycerone phosphate) from glycolysis is used by the cytosolic enzyme glycerol-3-phosphate dehydrogenase [NAD(+)] to synthesize sn-glycerol 3-phosphate. Second, the mitochondrial outer membrane enzyme glycerol-3-phosphate acyltransferase esterifies an acyl-group to the sn-1 position of sn-glycerol 3-phosphate to form 1-acyl-sn-glycerol 3-phosphate (lysophosphatidic acid or LPA). Third, the enzyme 1-acyl-sn-glycerol-3-phosphate acyltransferase converts LPA into phosphatidic acid (PA or 1,2-diacyl-sn-glycerol 3-phosphate) by esterifying an acyl-group to the sn-2 position of the glycerol backbone. PA is then transferred to the inner mitochondrial membrane to continue cardiolipin synthesis. Fourth, magnesium-dependent phosphatidate cytidylyltransferase catalyzes the conversion of PA into CDP-diacylglycerol. Fifth, CDP-diacylglycerol--glycerol-3-phosphate 3-phosphatidyltransferase synthesizes phosphatidylglycerophosphate (PGP). Sixth, phosphatidylglycerophosphatase and protein-tyrosine phosphatase dephosphorylates PGP to form phosphatidylglycerol (PG). Last, cardiolipin synthase catalyzes the synthesis of cardiolipin by transferring a phosphatidyl group from a second CDP-diacylglycerol to PG. It requires a divalent metal cation cofactor.

References
PMID 15057822, PMID 22673903, PMID 15489334, PMID 15632090